Glutathione metabolism in Streptococcus pyogenes A20
Subsystem of 1235829.3 (emmamglass/Bacterial_Pathogens_GENRE_Database), a genome-scale metabolic model of Streptococcus pyogenes A20. It holds 4 reactions and 4 genes.
The model file names no subsystems; reactions are grouped by the subsystem or pathway that their identifiers have in BiGG, VMH, KEGG or MetaCyc, so a group may be only a fragment of its pathway.
Gene identifiers with a prefix, such as spy:SPy_1239, appear to be sequence matches in KEGG and can belong to other species.

1. Cytosol Aminopeptidase (rxn31689_c), EC 3.4.11.1, 3.4.11.2, 3.4.11.23
   R-S-Cysteinylglycine + H2O ⇌ R-S-Alanine + Glycine  (cytosol)
   Genes: spy:SPy_1239

2. L-cysteinylglycine dipeptidase (rxn32991_c), EC 3.4.11.1, 3.4.11.2, 3.4.11.23
   Cys-Gly + H2O ⇌ Glycine + L-Cysteine  (cytosol)
   Genes: spy:SPy_1239

3. GLUTATHIONE PEROXIDASE 6 (rxn33349_c), EC 1.11.1.9
   H2O2 + 2 GSH → 2 H2O + Oxidized glutathione  (cytosol)
   Genes: hdn:Hden_1961 or spy:SPy_0605

4. Glutathione Reductase (Nadph) (rxn32133_c), EC 1.6.4.2, 1.8.1.7
   NADPH + H+ + Oxidized glutathione ⇌ NADP + 2 GSH  (cytosol)
   Genes: spy:SPy_0813